# 2-Oxocarboxylic acid metabolism - Terrisporobacter glycolicus
KEGG pathway tgc01210
Organism: Terrisporobacter glycolicus (Prokaryotes > Bacteria > Clostridia > Terrisporobacter)
Genes are placed on KEGG's reference pathway by orthology. The organism may not use every step.
Only part of this genome's gene assignments is listed here.
Class: Pathway map

Pyruvate oxidation, pyruvate => acetyl-CoA (module M00307, complete in this genome)
Step 1: Pyruvate + Thiamin diphosphate => 2-(alpha-Hydroxyethyl)thiamine diphosphate. Pyruvate + Thiamin diphosphate <=> 2-(alpha-Hydroxyethyl)thiamine diphosphate + CO2 (R00014, EC 2.2.1.6). Catalysed by acetolactate synthase I/II/III large subunit: ilvB (L0P85_04210).
Step 2: 2-(alpha-Hydroxyethyl)thiamine diphosphate + Enzyme N6-(lipoyl)lysine => [Dihydrolipoyllysine-residue acetyltransferase] S-acetyldihydrolipoyllysine + Thiamin diphosphate. Reaction R03270.
Step 3: [Dihydrolipoyllysine-residue acetyltransferase] S-acetyldihydrolipoyllysine => Acetyl-CoA + Enzyme N6-(dihydrolipoyl)lysine. Reaction R02569.
* Alternative to steps 1-3: Pyruvate => Acetyl-CoA. Pyruvate + CoA + NAD+ <=> Acetyl-CoA + CO2 + NADH + H+ (R00209, EC 1.2.1.104). Catalysed by dihydrolipoyl dehydrogenase: lpdA (L0P85_16890). Alternatively: 2 Reduced ferredoxin + Acetyl-CoA + CO2 + 2 H+ <=> 2 Oxidized ferredoxin + Pyruvate + CoA (R01196, EC 1.2.7.1, 1.2.7.11). Catalysed by 2-oxoglutarate/2-oxoacid ferredoxin oxidoreductase subunit beta: L0P85_17715; pyruvate-ferredoxin/flavodoxin oxidoreductase: nifJ (L0P85_09865). Alternatively: Pyruvate + CoA + Oxidized flavodoxin <=> Acetyl-CoA + CO2 + Reduced flavodoxin (R10866, EC 1.2.8.1). Catalysed by pyruvate-ferredoxin/flavodoxin oxidoreductase: nifJ.
Step 4: Enzyme N6-(dihydrolipoyl)lysine => Enzyme N6-(lipoyl)lysine. Enzyme N6-(dihydrolipoyl)lysine + NAD+ <=> Enzyme N6-(lipoyl)lysine + NADH + H+ (R07618, EC 1.8.1.4). Catalysed by dihydrolipoyl dehydrogenase: lpdA.

Valine/isoleucine biosynthesis, pyruvate => valine / 2-oxobutanoate => isoleucine (module M00019, partly present)
Step 1: Pyruvate => (S)-2-Acetolactate. (S)-2-Acetolactate + CO2 <=> 2 Pyruvate (R00226, EC 2.2.1.6). Catalysed by acetolactate synthase I/II/III large subunit: ilvB.
Step 2: (S)-2-Acetolactate <=> 3-Hydroxy-3-methyl-2-oxobutanoic acid (R05071, EC 1.1.1.86). Catalysed by ketol-acid reductoisomerase: ilvC (L0P85_04205).
Step 3: 3-Hydroxy-3-methyl-2-oxobutanoic acid => (R)-2,3-Dihydroxy-3-methylbutanoate. (R)-2,3-Dihydroxy-3-methylbutanoate + NADP+ <=> 3-Hydroxy-3-methyl-2-oxobutanoic acid + NADPH + H+ (R04440, EC 1.1.1.86). Catalysed by ketol-acid reductoisomerase: ilvC.
* Alternative to steps 2-3: (S)-2-Acetolactate => (R)-2,3-Dihydroxy-3-methylbutanoate. (R)-2,3-Dihydroxy-3-methylbutanoate + NADP+ <=> (S)-2-Acetolactate + NADPH + H+ (R04439, EC 1.1.1.86). Catalysed by ketol-acid reductoisomerase: ilvC.
Step 4: (R)-2,3-Dihydroxy-3-methylbutanoate => 3-Methyl-2-oxobutanoic acid. Reaction R04441.
Step 5: 3-Methyl-2-oxobutanoic acid <=> L-Valine. L-Valine + 2-Oxoglutarate <=> 3-Methyl-2-oxobutanoic acid + L-Glutamate (R01214, EC 2.6.1.42). Catalysed by branched-chain amino acid aminotransferase: L0P85_14955.
Step 6: New starting compound: 2-Oxobutanoate => (S)-2-Aceto-2-hydroxybutanoate. Pyruvate + 2-Oxobutanoate <=> (S)-2-Aceto-2-hydroxybutanoate + CO2 (R08648, EC 2.2.1.6). Catalysed by acetolactate synthase I/II/III large subunit: ilvB.
Step 7: (S)-2-Aceto-2-hydroxybutanoate <=> (R)-3-Hydroxy-3-methyl-2-oxopentanoate (R05069, EC 1.1.1.86). Catalysed by ketol-acid reductoisomerase: ilvC.
Step 8: (R)-3-Hydroxy-3-methyl-2-oxopentanoate => (R)-2,3-Dihydroxy-3-methylpentanoate. (R)-2,3-Dihydroxy-3-methylpentanoate + NADP+ <=> (R)-3-Hydroxy-3-methyl-2-oxopentanoate + NADPH + H+ (R05068, EC 1.1.1.86). Catalysed by ketol-acid reductoisomerase: ilvC.
Step 9: (R)-2,3-Dihydroxy-3-methylpentanoate => (S)-3-Methyl-2-oxopentanoic acid. Reaction R05070.
Step 10: (S)-3-Methyl-2-oxopentanoic acid <=> L-Isoleucine. L-Isoleucine + 2-Oxoglutarate <=> (S)-3-Methyl-2-oxopentanoic acid + L-Glutamate (R02199, EC 2.6.1.42). Catalysed by branched-chain amino acid aminotransferase: L0P85_14955.

Citrate cycle, first carbon oxidation, oxaloacetate => 2-oxoglutarate (module M00010, partly present)
Step 1: Oxaloacetate + Acetyl-CoA => Citrate. Reaction R00351.
Step 2: Citrate => Isocitrate. Citrate <=> cis-Aconitate + H2O (R01325, EC 4.2.1.3). Catalysed by aconitate hydratase: L0P85_09930. Then: Isocitrate <=> cis-Aconitate + H2O (R01900, EC 4.2.1.3). Catalysed by aconitate hydratase: L0P85_09930. Alternatively: Citrate <=> Isocitrate (R01324, EC 4.2.1.3). Catalysed by aconitate hydratase: L0P85_09930.
Step 3: Isocitrate => 2-Oxoglutarate. Isocitrate + NAD+ <=> 2-Oxoglutarate + CO2 + NADH + H+ (R00709, EC 1.1.1.41). Catalysed by isocitrate dehydrogenase (NAD+): L0P85_09925.

Further reactions
* L-Aspartate => 4-Phospho-L-aspartate. ATP + L-Aspartate <=> ADP + 4-Phospho-L-aspartate (R00480, EC 2.7.2.4). Catalysed by aspartate kinase: L0P85_09990, dapG (L0P85_12435).
* 4-Phospho-L-aspartate => L-Aspartate 4-semialdehyde. L-Aspartate 4-semialdehyde + Orthophosphate + NADP+ <=> 4-Phospho-L-aspartate + NADPH + H+ (R02291, EC 1.2.1.11). Catalysed by aspartate-semialdehyde dehydrogenase: L0P85_01095.
* Links 2-Oxoglutarate + L-Phenylalanine and L-Glutamate + Phenylpyruvate. L-Phenylalanine + 2-Oxoglutarate <=> Phenylpyruvate + L-Glutamate (R00694, EC 2.6.1.1). Catalysed by aspartate aminotransferase: L0P85_05260, L0P85_12375, L0P85_17930.
* Links 2-Oxoglutarate + L-Tyrosine and L-Glutamate + 3-(4-Hydroxyphenyl)pyruvate. L-Tyrosine + 2-Oxoglutarate <=> 3-(4-Hydroxyphenyl)pyruvate + L-Glutamate (R00734, EC 2.6.1.1). Catalysed by aspartate aminotransferase: L0P85_05260, L0P85_12375, L0P85_17930.
* 2-Oxoglutarate => Succinyl-CoA. 2 Reduced ferredoxin + Succinyl-CoA + CO2 + 2 H+ <=> 2 Oxidized ferredoxin + 2-Oxoglutarate + CoA (R01197, EC 1.2.7.11, 1.2.7.3). Catalysed by 2-oxoglutarate/2-oxoacid ferredoxin oxidoreductase subunit beta: L0P85_17715; 2-oxoglutarate ferredoxin oxidoreductase subunit delta: L0P85_17725; 2-oxoglutarate ferredoxin oxidoreductase subunit gamma: L0P85_17710.
* 2-Oxoglutarate => Succinyl-CoA. 2-Oxoglutarate + CoA + NAD+ <=> Succinyl-CoA + CO2 + NADH + H+ (R08549, EC 1.2.1.105). Catalysed by dihydrolipoyl dehydrogenase: lpdA.
* 2-Oxoadipate => Glutaryl-CoA. 2-Oxoadipate + CoA + NAD+ <=> Glutaryl-CoA + CO2 + NADH + H+ (R01933, EC 1.2.1.-). Catalysed by dihydrolipoyl dehydrogenase: lpdA.
* 2-Oxoadipate <=> L-2-Aminoadipate. L-2-Aminoadipate + 2-Oxoglutarate <=> 2-Oxoadipate + L-Glutamate (R01939, EC 2.6.1.39). Catalysed by 2-aminoadipate transaminase: L0P85_18305.
* 3-Methyl-2-oxobutanoic acid => 2-Methylpropanoyl-CoA. 3-Methyl-2-oxobutanoic acid + CoA + NAD+ <=> 2-Methylpropanoyl-CoA + CO2 + NADH + H+ (R01210, EC 1.2.1.25). Catalysed by dihydrolipoyl dehydrogenase: lpdA.
* 2-Oxobutanoate <=> (S)-2-Aminobutanoate. (S)-2-Aminobutanoate + 2-Oxoglutarate <=> 2-Oxobutanoate + L-Glutamate (R10991, EC 2.6.1.42). Catalysed by branched-chain amino acid aminotransferase: L0P85_14955.
* (S)-3-Methyl-2-oxopentanoic acid => (S)-2-Methylbutanoyl-CoA. (S)-3-Methyl-2-oxopentanoic acid + CoA + NAD+ <=> (S)-2-Methylbutanoyl-CoA + CO2 + NADH + H+ (R03171, EC 1.2.1.25). Catalysed by dihydrolipoyl dehydrogenase: lpdA.
* Oxaloacetate <=> L-Aspartate. L-Aspartate + 2-Oxoglutarate <=> Oxaloacetate + L-Glutamate (R00355, EC 2.6.1.1). Catalysed by aspartate aminotransferase: L0P85_05260, L0P85_12375, L0P85_17930.
* 4-Methyl-2-oxopentanoate <=> L-Leucine. L-Leucine + 2-Oxoglutarate <=> 4-Methyl-2-oxopentanoate + L-Glutamate (R01090, EC 2.6.1.42). Catalysed by branched-chain amino acid aminotransferase: L0P85_14955.
* 4-Methyl-2-oxopentanoate => 3-Methylbutanoyl-CoA. 4-Methyl-2-oxopentanoate + CoA + NAD+ <=> 3-Methylbutanoyl-CoA + CO2 + NADH + H+ (R01651, EC 1.2.1.25). Catalysed by dihydrolipoyl dehydrogenase: lpdA.
* L-Alanine <=> Pyruvate. L-Alanine + Glyoxylate <=> Pyruvate + Glycine (R00369, EC 2.6.1.-). Catalysed by 2-aminoadipate transaminase: L0P85_18305.
* Links 2-Oxo-5-methylthiopentanoic acid and Homomethionine. 2-Oxo-5-methylthiopentanoic acid + L-Amino acid <=> Homomethionine + 2-Oxo acid (R08622, EC 2.6.1.-). Catalysed by branched-chain amino acid aminotransferase: L0P85_14955.
* Links 2-Oxo-6-methylthiohexanoic acid and Dihomomethionine. 2-Oxo-6-methylthiohexanoic acid + L-Amino acid <=> Dihomomethionine + 2-Oxo acid (R08626, EC 2.6.1.-). Catalysed by branched-chain amino acid aminotransferase: L0P85_14955.

Modules complete in this genome
* Pyruvate oxidation, pyruvate => acetyl-CoA (M00307)
